One subsystem of SRR9274596.asm1 (Gibbons-Lab/2021_microbiome_course_data), a genome-scale metabolic model of an organism or community that the file does not name: 5 reactions and 3 genes.
The model file names no subsystems; reactions are grouped by the subsystem or pathway that their identifiers have in BiGG, VMH, KEGG or MetaCyc, so a group may be only a fragment of its pathway.

reaction | equation | compartment | EC | gene rule | PMID
Dihydrofolate:NAD+ oxidoreductase | Folate + H+ + NADH -> 7,8-Dihydrofolate + NAD+ | cytosol | 1.5.1.3 | k141_400_46 | -
Dihydroneopterin aldolase | Dihydroneopterin -> 2 Amino 4 hydroxy 6 hydroxymethyl 7 8 dihydropteridine + Glycolaldehyde | cytosol | - | k141_43_7 | -
Dihydropteroate synthase | 2 Amino 4 hydroxy 6 hydroxymethyl 7 8 dihydropteridine + 4-Aminobenzoate -> Dihydropteroate + H2O | cytosol | - | k141_84_14 | -
5,6,7,8-Tetrahydrofolate:NAD+ oxidoreductase | Folate + 2 H+ + 2 NADH -> 2 NAD+ + 5,6,7,8-Tetrahydrofolate | cytosol | 1.5.1.3 | k141_400_46 | -
5,6,7,8-Tetrahydrofolate:NADP+ oxidoreductase | Folate + 2 H+ + 2 NADPH -> 2 NADP+ + 5,6,7,8-Tetrahydrofolate | cytosol | 1.5.1.3 | k141_400_46 | -

Subsystem: Folate biosynthesis